MAGs_co_5657 (ParkinsonLab/ChickenGIT_modeling): Entner-Doudoroff pathway III (semi-phosphorylative)
Organism: an organism or community that the file does not name
3 reactions and 2 genes.

reaction | equation | compartment | EC | gene rule | PMID
2-phospho-D-glycerate hydro-lyase (phosphoenolpyruvate-forming) | 2-Phospho-D-glycerate ⇌ H2O + Phosphoenolpyruvate | cytosol | 4.2.1.11 | MAGs_co_5657_fna1_125527_126801 | -
2-Phospho-D-glycerate 2,3-phosphomutase | 2-Phospho-D-glycerate ⇌ 3-Phosphoglycerate | cytosol | 5.4.2.12 | MAGs_co_5657_fna1_81863_83380 | -
3-Phospho-D-erythronate hydro-lyase | 3-Phospho-D-erythronate ⇌ H2O + Phosphoenol-4-deoxy-3-tetrulosonate | cytosol | 4.2.1.11 | MAGs_co_5657_fna1_125527_126801 | -

Genes: MAGs_co_5657_fna1_125527_126801, MAGs_co_5657_fna1_81863_83380